Transport in Rhodopseudomonas palustris HaA2
Subsystem of EMBL GEMs Rhodopseudomonas palustris HaA2, a genome-scale metabolic model of Rhodopseudomonas palustris HaA2. It holds 62 reactions and 67 genes.
The model file names no subsystems; reactions are grouped by the subsystem or pathway that their identifiers have in BiGG, VMH, KEGG or MetaCyc, so a group may be only a fragment of its pathway.

reaction | equation | compartment | EC | gene rule | PMID
2HXMPt6: 2  hydroxymethyl phenol transport inout via proton symport | H+ [extracellular space] + 2 Hydroxymethyl phenol [extracellular space] <=> H+ [cytosol] + 2 Hydroxymethyl phenol [cytosol] | several | - | - | -
ADNt2: Adenosine transport in via proton symport | Adenosine [extracellular space] + H+ [extracellular space] => Adenosine [cytosol] + H+ [cytosol] | several | - | WP_011442109.1 | -
ALAabc: L-alanine transport via ABC system | ATP [cytosol] + H2O [cytosol] + L-Alanine [extracellular space] => ADP [cytosol] + L-Alanine [cytosol] + H+ [cytosol] + Phosphate [cytosol] | several | - | (WP_011439028.1 and WP_011442560.1 and WP_011442561.1 and WP_011442562.1 and WP_011442563.1) or (WP_011439044.1 and WP_011440477.1 and WP_011440479.1 and WP_011442563.1 and WP_041798078.1) | -
ARBTpts: Arbutin transport via PEPPyr PTS | Phosphoenolpyruvate [cytosol] + Arbutin [extracellular space] => Arbutin 6-phosphate [cytosol] + Pyruvate [cytosol] | several | - | - | -
CA2abc1: Calcium efflux  via ABC system | ATP [cytosol] + Calcium [cytosol] + H2O [cytosol] => ADP [cytosol] + H+ [cytosol] + Phosphate [cytosol] + Calcium [extracellular space] | several | 3.6.3, 3.6.3.8 | WP_011440167.1 | -
CD2t4: Cadminum transport out via antiport | Cadmium [cytosol] + H+ [extracellular space] + Potassium [extracellular space] => H+ [cytosol] + Potassium [cytosol] + Cadmium [extracellular space] | several | - | WP_011439229.1 | -
CRO4t3: Chromate transport out via proton antiport | H+ [extracellular space] + Chromate [cytosol] => H+ [cytosol] + Chromate [extracellular space] | several | - | WP_080507854.1 | -
Cut1: Copper export via ATPase | ATP [cytosol] + Cu2+ [cytosol] + H2O [cytosol] => ADP [cytosol] + H+ [cytosol] + Phosphate [cytosol] + Cu2+ [extracellular space] | several | 3.6.3.4 | WP_011441484.1 or WP_011442748.1 | -
CYTDt2: Cytidine transport in via proton symport | Cytidine [extracellular space] + H+ [extracellular space] => Cytidine [cytosol] + H+ [cytosol] | several | - | WP_011442109.1 | -
DACTt3: Diacetyl transport out via proton antiport | H+ [extracellular space] + Diacetyl [cytosol] => H+ [cytosol] + Diacetyl [extracellular space] | several | - | - | -
DEXTRINt2: Dextrin transport in via proton symport | H+ [extracellular space] + Dextrin [extracellular space] => H+ [cytosol] + Dextrin [cytosol] | several | - | - | -
DHAt: Dihydroxyacetone transport via facilitated diffusion | Dihydroxyacetone [extracellular space] <=> Dihydroxyacetone [cytosol] | several | - | - | -
FE2abc: Iron (II) transport via ABC system | ATP [cytosol] + H2O [cytosol] + Fe2+ [extracellular space] => ADP [cytosol] + Fe2+ [cytosol] + H+ [cytosol] + Phosphate [cytosol] | several | - | WP_011439152.1 or (WP_011440530.1 and WP_011441586.1) | -
FE3abc: Iron (III) transport via ABC system | ATP [cytosol] + H2O [cytosol] + Fe3+ [extracellular space] => ADP [cytosol] + Fe3+ [cytosol] + H+ [cytosol] + Phosphate [cytosol] | several | 3.6.3.30 | WP_011440530.1 and WP_011441586.1 | -
FOLt: Folate transport via proton simport | H+ [extracellular space] + Folate [extracellular space] <=> H+ [cytosol] + Folate [cytosol] | several | - | - | -
FRUpts: D-fructose transport via PEP:Pyr PTS | Phosphoenolpyruvate [cytosol] + D-Fructose [extracellular space] => D-Fructose 1-phosphate [cytosol] + Pyruvate [cytosol] | several | - | WP_011439554.1 or (WP_011438978.1 and WP_011439368.1 and WP_011439554.1) | -
GALCTNt2r: D-galactonate transport via proton symport, reversible | D-Galactonate [extracellular space] + H+ [extracellular space] <=> D-Galactonate [cytosol] + H+ [cytosol] | several | - | WP_011443550.1 | -
GALURt2r: D-galacturonate transport via proton symport, reversible | D-Galacturonate [extracellular space] + H+ [extracellular space] <=> D-Galacturonate [cytosol] + H+ [cytosol] | several | - | WP_011443550.1 | -
GLCabc: D-glucose transport via ABC system | ATP [cytosol] + H2O [cytosol] + D-Glucose [extracellular space] => ADP [cytosol] + D-Glucose [cytosol] + H+ [cytosol] + Phosphate [cytosol] | several | 3.6.3.17 | WP_011440992.1 and WP_011440993.1 and WP_011441438.1 | -
GLCURt2r: D-glucuronate transport via proton symport, reversible | D-Glucuronate [extracellular space] + H+ [extracellular space] <=> D-Glucuronate [cytosol] + H+ [cytosol] | several | - | WP_011443550.1 | -
GLYabcpp: Glycine transport via ABC system | ATP [cytosol] + H2O [cytosol] + Glycine [periplasm] => ADP [cytosol] + Glycine [cytosol] + H+ [cytosol] + Phosphate [cytosol] | several | - | WP_011441795.1 and WP_011441796.1 and WP_011441797.1 and WP_011441798.1 | -
GLYBt2r: Glycine betaine transport via proton symport, reversible | Glycine betaine [extracellular space] + H+ [extracellular space] <=> Glycine betaine [cytosol] + H+ [cytosol] | several | - | - | -
GLYC3Pabc: Sn-Glycerol 3-phosphate transport via ABC system | ATP [cytosol] + H2O [cytosol] + Glycerol 3-phosphate [extracellular space] => ADP [cytosol] + Glycerol 3-phosphate [cytosol] + H+ [cytosol] + Phosphate [cytosol] | several | 3.6.3.20 | WP_011439549.1 and WP_011439550.1 and WP_011440990.1 and WP_011443529.1 | -
GLYCOGENt: Glycogen transport in | Glycogen [extracellular space] => Glycogen [cytosol] | several | - | - | -
HEXSabc: Hexanesulfonate transport via ABC system | ATP [cytosol] + H2O [cytosol] + Hexanesulfonate [extracellular space] => ADP [cytosol] + H+ [cytosol] + Phosphate [cytosol] + Hexanesulfonate [cytosol] | several | - | WP_011439472.1 and WP_011440372.1 and WP_011440380.1 | -
HQNt6: Hydroquinone transport inout via proton symport | H+ [extracellular space] + Hydroquinone [extracellular space] <=> H+ [cytosol] + Hydroquinone [cytosol] | several | - | - | -
ILEabc: L-isoleucine transport via ABC system | ATP [cytosol] + H2O [cytosol] + L-Isoleucine [extracellular space] => ADP [cytosol] + H+ [cytosol] + L-Isoleucine [cytosol] + Phosphate [cytosol] | several | - | (WP_011439028.1 and WP_011442560.1 and WP_011442561.1 and WP_011442562.1 and WP_011442563.1) or (WP_011439044.1 and WP_011440477.1 and WP_011440479.1 and WP_011442563.1 and WP_041798078.1) | -
Kabc: Potassium ABC transporter | ATP [cytosol] + H2O [cytosol] + Potassium [extracellular space] => ADP [cytosol] + H+ [cytosol] + Potassium [cytosol] + Phosphate [cytosol] | several | 3.6.3.12 | WP_011443510.1 and WP_011443511.1 and WP_011443512.1 | -
Kt1: Potassium transport via uniport (facilitated diffusion) | Potassium [extracellular space] => Potassium [cytosol] | several | - | WP_011440276.1 | -
LCYSTabc: Cysteate transport via ABC system | ATP [cytosol] + H2O [cytosol] + L-Cysteate [extracellular space] => ADP [cytosol] + H+ [cytosol] + Phosphate [cytosol] + L-Cysteate [cytosol] | several | - | WP_011439472.1 and WP_011440372.1 and WP_011440380.1 | -
LEUabc: L-leucine transport via ABC system | ATP [cytosol] + H2O [cytosol] + L-Leucine [extracellular space] => ADP [cytosol] + H+ [cytosol] + L-Leucine [cytosol] + Phosphate [cytosol] | several | - | (WP_011439028.1 and WP_011442560.1 and WP_011442561.1 and WP_011442562.1 and WP_011442563.1) or (WP_011439044.1 and WP_011440477.1 and WP_011440479.1 and WP_011442563.1 and WP_041798078.1) or (WP_011442445.1 and WP_011442560.1 and WP_011442561.1 and WP_011442562.1 and WP_011442563.1) | -
L_LACt3: L LACt3 | L-Lactate [cytosol] + H+ [extracellular space] => H+ [cytosol] + L-Lactate [extracellular space] | several | - | WP_011441063.1 | -
LYSt3r: L lysine transport out via proton antiport reversible | L-Lysine [cytosol] + H+ [extracellular space] => H+ [cytosol] + L-Lysine [extracellular space] | several | - | WP_011441662.1 | -
MALTabc: Maltose transport via ABC system | ATP [cytosol] + H2O [cytosol] + Maltose [extracellular space] => ADP [cytosol] + H+ [cytosol] + Maltose [cytosol] + Phosphate [cytosol] | several | 3.6.3.19 | WP_011440992.1 and WP_011440993.1 and WP_011441438.1 | -
MALTHPabc | ATP [cytosol] + H2O [cytosol] + Maltoheptaose [extracellular space] => ADP [cytosol] + H+ [cytosol] + Maltoheptaose [cytosol] + Phosphate [cytosol] | several | - | WP_011440992.1 and WP_011440993.1 and WP_011441438.1 | -
MALtpp: Malate transport via diffusion (periplasm to cytosol) | H+ [periplasm] + L-Malate [periplasm] <=> H+ [cytosol] + L-Malate [cytosol] | several | - | - | -
MANpts: D-mannose transport via PEP:Pyr PTS | Phosphoenolpyruvate [cytosol] + D-Mannose [extracellular space] => D-Mannose 6-phosphate [cytosol] + Pyruvate [cytosol] | several | - | WP_011438978.1 and WP_011439368.1 and WP_011439554.1 | -
MGt5: Magnesium transport in/out via permease (no H+) | Magnesium [extracellular space] => Magnesium [cytosol] | several | - | WP_011441269.1 | -
MOBDabc: Molybdate transport via ABC system | ATP [cytosol] + H2O [cytosol] + Molybdate [extracellular space] => ADP [cytosol] + H+ [cytosol] + Molybdate [cytosol] + Phosphate [cytosol] | several | 3.6.3.29 | WP_011439755.1 and WP_011440340.1 and WP_011440341.1 and WP_011440342.1 | -
MSO3abc: Methanesulfonate transport via ABC system | ATP [cytosol] + H2O [cytosol] + Methanesulfonate [extracellular space] => ADP [cytosol] + H+ [cytosol] + Methanesulfonate [cytosol] + Phosphate [cytosol] | several | - | WP_011439472.1 and WP_011440372.1 and WP_011440380.1 | -
NIabc: Nickel transport via ABC system | ATP [cytosol] + H2O [cytosol] + Nickel [extracellular space] => ADP [cytosol] + H+ [cytosol] + Nickel [cytosol] + Phosphate [cytosol] | several | 3.6.3.24 | WP_011439631.1 | -
OAO5t3pp: O-antigen unit (O5) translocase | H+ [periplasm] + Undecaprenyl diphosphate galactose-rhamnose-mannose-abequose-acetyl [cytosol] => H+ [cytosol] + Undecaprenyl diphosphate galactose-rhamnose-mannose-abequose-acetyl [periplasm] | several | - | - | -
OAO5t3ex: O-antigen unit (O5) translocase | Undecaprenyl diphosphate galactose-rhamnose-mannose-abequose-acetyl [periplasm] => Undecaprenyl diphosphate galactose-rhamnose-mannose-abequose-acetyl [extracellular space] | several | - | - | -
PACt2r | H+ [extracellular space] + Phenylacetic acid [extracellular space] <=> H+ [cytosol] + Phenylacetic acid [cytosol] | several | - | - | -
PDIMAT: Pdima translocase | Phthiocerol dimycocerosate A (Mtb) [cytosol] => Phthiocerol dimycocerosate A (Mtb) [extracellular space] | several | - | - | -
PIabc: Phosphate transport via ABC system | ATP [cytosol] + H2O [cytosol] + Phosphate [extracellular space] => ADP [cytosol] + H+ [cytosol] + 2 Phosphate [cytosol] | several | 3.6.3.27 | WP_011439676.1 and WP_011439677.1 and WP_011439678.1 and WP_011439679.1 | -
PTRCabc: Putrescine transport via ABC system | ATP [cytosol] + H2O [cytosol] + Putrescine [extracellular space] => ADP [cytosol] + H+ [cytosol] + Phosphate [cytosol] + Putrescine [cytosol] | several | 3.6.3.31 | WP_011440352.1 and WP_011440353.1 and WP_011440354.1 and WP_011442240.1 | -
AGMPTRCtpp: Agmatine/putrescine antiporter (periplasm) | Putrescine [cytosol] + Agmatine [periplasm] <=> Agmatine [cytosol] + Putrescine [periplasm] | several | - | WP_011441731.1 | -
RIBabc: D-ribose transport via ABC system | ATP [cytosol] + H2O [cytosol] + D-Ribose [extracellular space] => ADP [cytosol] + H+ [cytosol] + Phosphate [cytosol] + D-Ribose [cytosol] | several | 3.6.3.17 | WP_011440992.1 and WP_011440993.1 and WP_011441438.1 | -
SALCpts: Salicin transport via PEP:Pyr PTS | Phosphoenolpyruvate [cytosol] + Salicin [extracellular space] => Pyruvate [cytosol] + Salicin 6-phosphate [cytosol] | several | - | - | -
SKMt2 | H+ [extracellular space] + Shikimate [extracellular space] <=> H+ [cytosol] + Shikimate [cytosol] | several | - | WP_049824688.1 | -
St: Sulfur diffusion | Sulfur [extracellular space] <=> Sulfur [cytosol] | several | - | none (spontaneous) | -
SULabc: Sulfate transport via ABC system | ATP [cytosol] + H2O [cytosol] + Sulfate [extracellular space] => ADP [cytosol] + H+ [cytosol] + Phosphate [cytosol] + Sulfate [cytosol] | several | 3.6.3.25 | (WP_011439755.1 and WP_011440340.1 and WP_011440341.1 and WP_011440342.1) or (WP_011440294.1 and WP_011440295.1 and WP_011440296.1 and WP_011442920.1) | -
TAURabc: Taurine transport via ABC system | ATP [cytosol] + H2O [cytosol] + Taurine [extracellular space] => ADP [cytosol] + H+ [cytosol] + Phosphate [cytosol] + Taurine [cytosol] | several | 3.6.3.36 | (WP_011439472.1 and WP_011440372.1 and WP_011440380.1) or (WP_011440385.1 and WP_011440386.1 and WP_041798056.1) | -
THMDt2: Thymidine transport in via proton symport | H+ [extracellular space] + Thymidine [extracellular space] => H+ [cytosol] + Thymidine [cytosol] | several | - | WP_011442109.1 | -
TREabc: Trehalose  transport via ABC system | ATP [cytosol] + H2O [cytosol] + Trehalose [extracellular space] => ADP [cytosol] + H+ [cytosol] + Phosphate [cytosol] + Trehalose [cytosol] | several | - | WP_011440992.1 and WP_011440993.1 and WP_011441438.1 | -
TREpts: Trehalose transport via PEP:Pyr PTS | Phosphoenolpyruvate [cytosol] + Trehalose [extracellular space] => Pyruvate [cytosol] + Alpha,alpha'-Trehalose 6-phosphate [cytosol] | several | 2.7.1.69 | - | -
TSULabc: Thiosulfate transport via ABC system | ATP [cytosol] + H2O [cytosol] + Thiosulfate [extracellular space] => ADP [cytosol] + H+ [cytosol] + Phosphate [cytosol] + Thiosulfate [cytosol] | several | 3.6.3.25 | (WP_011439755.1 and WP_011440340.1 and WP_011440341.1 and WP_011440342.1) or (WP_011439944.1 and WP_011440294.1 and WP_011440295.1 and WP_011442920.1) or (WP_011440294.1 and WP_011440295.1 and WP_011440296.1 and WP_011442920.1) | -
URATEt_1: Urate permease | H+ [extracellular space] + Urate [extracellular space] <=> H+ [cytosol] + Urate [cytosol] | several | - | - | -
VALabc: L-valine transport via ABC system | ATP [cytosol] + H2O [cytosol] + L-Valine [extracellular space] => ADP [cytosol] + H+ [cytosol] + Phosphate [cytosol] + L-Valine [cytosol] | several | - | (WP_011439028.1 and WP_011442560.1 and WP_011442561.1 and WP_011442562.1 and WP_011442563.1) or (WP_011439044.1 and WP_011440477.1 and WP_011440479.1 and WP_011442563.1 and WP_041798078.1) | -
CITt15: Citrate transport in via Zn complex | Citrate [extracellular space] + H+ [extracellular space] + Zinc [extracellular space] => Citrate [cytosol] + H+ [cytosol] + Zinc [cytosol] | several | - | - | -
ZN2t4: Zinc transport out via antiport | Zinc [cytosol] + H+ [extracellular space] + Potassium [extracellular space] => H+ [cytosol] + Potassium [cytosol] + Zinc [extracellular space] | several | - | WP_011439229.1 | -

Genes: WP_011442109.1, WP_011441731.1, WP_011439028.1, WP_011442560.1, WP_011442561.1, WP_011442562.1, WP_011442563.1, WP_011439044.1, WP_011440477.1, WP_011440479.1, WP_041798078.1, WP_011440167.1, WP_011439229.1, WP_080507854.1, WP_011441484.1, WP_011442748.1, WP_011439152.1, WP_011440530.1, WP_011441586.1, WP_011439554.1, WP_011438978.1, WP_011439368.1, WP_011443550.1, WP_011440992.1, WP_011440993.1, WP_011441438.1, WP_011441795.1, WP_011441796.1, WP_011441797.1, WP_011441798.1, WP_011439549.1, WP_011439550.1, WP_011440990.1, WP_011443529.1, WP_011439472.1, WP_011440372.1, WP_011440380.1, WP_011443510.1, WP_011443511.1, WP_011443512.1, WP_011440276.1, WP_011442445.1, WP_011441063.1, WP_011441662.1, WP_011441269.1, WP_011439755.1, WP_011440340.1, WP_011440341.1, WP_011440342.1, WP_011439631.1, WP_011439676.1, WP_011439677.1, WP_011439678.1, WP_011439679.1, WP_011440352.1, WP_011440353.1, WP_011440354.1, WP_011442240.1, WP_049824688.1, WP_011440294.1, WP_011440295.1, WP_011440296.1, WP_011442920.1, WP_011440385.1, WP_011440386.1, WP_041798056.1, WP_011439944.1